One subsystem of EMBL GEMs Neisseria shayeganii 871, a genome-scale metabolic model of Neisseria shayeganii 871: 6 reactions and 5 genes.
The model file names no subsystems; reactions are grouped by the subsystem or pathway that their identifiers have in BiGG, VMH, KEGG or MetaCyc, so a group may be only a fragment of its pathway.

- D-Glucose 6-phosphate ⇌ Beta D glucose 6 phosphate in the cytosol. Glucose 6 phosphate isomerase (EC 5.3.1.9), encoded by WP_009120151.1.
- Alpha-D-Ribose 5-phosphate ⇌ D-Ribulose 5-phosphate in the cytosol. Ribose-5-phosphate isomerase (EC 5.3.1.6), encoded by WP_009119346.1.
- D-Ribulose 5-phosphate ⇌ D-Xylulose 5-phosphate in the cytosol. Ribulose 5-phosphate 3-epimerase (EC 5.1.3.1), encoded by WP_040660369.1.
- Alpha-D-Ribose 5-phosphate + D-Xylulose 5-phosphate ⇌ Glyceraldehyde 3-phosphate + Sedoheptulose 7-phosphate in the cytosol. Transketolase (EC 2.2.1.1), encoded by WP_009117725.1.
- Glyceraldehyde 3-phosphate + Sedoheptulose 7-phosphate ⇌ D-Erythrose 4-phosphate + D-Fructose 6-phosphate in the cytosol. Transaldolase (EC 2.2.1.2), encoded by WP_009118256.1.
- D-Erythrose 4-phosphate + D-Xylulose 5-phosphate ⇌ D-Fructose 6-phosphate + Glyceraldehyde 3-phosphate in the cytosol. Transketolase (EC 2.2.1.1), encoded by WP_009117725.1.

Subsystem: Pentose phosphate pathway